Pathway: Ether lipid metabolism - Herbaspirillum sp. DW155
KEGG pathway hew00565
Organism: Herbaspirillum sp. DW155 (Prokaryotes > Bacteria > Betaproteobacteria > Herbaspirillum)
Genes are placed on KEGG's reference pathway by orthology. The organism may not use every step.
Class: Metabolism > Lipid metabolism

Reactions
  O-1-Alk-1-enyl-2-acyl-sn-glycero-3-phosphoethanolamine => 1-Alkenyl-2-acylglycerol. O-1-Alk-1-enyl-2-acyl-sn-glycero-3-phosphoethanolamine + H2O <=> 1-Alkenyl-2-acylglycerol + Ethanolamine phosphate (R07381, EC 3.1.4.3). Catalysed by phospholipase C: HBDW_27850.
